Cardiolipin Biosynthesis CL(i-15:0/a-21:0/i-24:0/i-24:0) (PW377174)

Organism: Homo sapiens
Category: Metabolic

Description
Cardiolipin (CL) is an important component of the inner mitochondrial membrane where it constitutes about 20% of the total lipid composition. It is essential for the optimal function of numerous enzymes that are involved in mitochondrial energy metabolism (Wikipedia). Cardiolipin biosynthesis occurs mainly in the mitochondria, but there also exists an alternative synthesis route for CDP-diacylglycerol that takes place in the endoplasmic reticulum. This second route may supplement this pathway. All membrane-localized enzymes are coloured dark green in the image. First, dihydroxyacetone phosphate (or glycerone phosphate) from glycolysis is used by the cytosolic enzyme glycerol-3-phosphate dehydrogenase [NAD(+)] to synthesize sn-glycerol 3-phosphate. Second, the mitochondrial outer membrane enzyme glycerol-3-phosphate acyltransferase esterifies an acyl-group to the sn-1 position of sn-glycerol 3-phosphate to form 1-acyl-sn-glycerol 3-phosphate (lysophosphatidic acid or LPA). Third, the enzyme 1-acyl-sn-glycerol-3-phosphate acyltransferase converts LPA into phosphatidic acid (PA or 1,2-diacyl-sn-glycerol 3-phosphate) by esterifying an acyl-group to the sn-2 position of the glycerol backbone. PA is then transferred to the inner mitochondrial membrane to continue cardiolipin synthesis. Fourth, magnesium-dependent phosphatidate cytidylyltransferase catalyzes the conversion of PA into CDP-diacylglycerol. Fifth, CDP-diacylglycerol--glycerol-3-phosphate 3-phosphatidyltransferase synthesizes phosphatidylglycerophosphate (PGP). Sixth, phosphatidylglycerophosphatase and protein-tyrosine phosphatase dephosphorylates PGP to form phosphatidylglycerol (PG). Last, cardiolipin synthase catalyzes the synthesis of cardiolipin by transferring a phosphatidyl group from a second CDP-diacylglycerol to PG. It requires a divalent metal cation cofactor.

Reactions among these elements
1. Dihydroxyacetone phosphate + NADH => Glycerol 3-phosphate + NAD; enzyme: Glycerol-3-phosphate dehydrogenase [NAD(+)], cytoplasmic (GPD1)
2. Isopentadecanoyl-CoA + Glycerol 3-phosphate => Coenzyme A + LysoPA(i-15:0/0:0); enzyme: Glycerol-3-phosphate acyltransferase

Proteins
Glycerol-3-phosphate dehydrogenase [NAD(+)], cytoplasmic (GPD1, P21695); 1-Acyl-sn-glycerol-3-phosphate acyltransferase epsilon (AGPAT5, Q9NUQ2); Phosphatidate cytidylyltransferase 2 (CDS2, O95674); CDP-diacylglycerol--glycerol-3-phosphate 3-phosphatidyltransferase, mitochondrial (PGS1, Q32NB8); Phosphatidylglycerophosphatase and protein-tyrosine phosphatase 1 (PTPMT1, Q8WUK0); Cardiolipin synthase (CRLS1, Q9UJA2); Glycerol-3-phosphate acyltransferase

Genes in the diagram
GPAM

Metabolites
Anteisoheneicosanoyl-CoA; CDP-DG(i-15:0/a-21:0); CDP-DG(i-24:0/i-24:0); Coenzyme A; Cytidine monophosphate; Cytidine triphosphate; Dihydroxyacetone phosphate; Glycerol 3-phosphate; Hydrogen Ion; Isopentadecanoyl-CoA; LysoPA(i-15:0/0:0); NAD; NADH; PG(16:0/16:0); Phosphate; Pyrophosphate; Water

References
PMID 16678169, PMID 21173190, PMID 22409430, PMID 16460752